Pathway: Pentose and glucuronate interconversions - Chryseobacterium sp. IHB B 17019
KEGG pathway cih00040
Organism: Chryseobacterium sp. IHB B 17019 (Prokaryotes > Bacteria > Bacteroidota > Chryseobacterium)
The steps and any description are KEGG's general ones. This genome's genes are matched to them by orthology.
Class: Metabolism > Carbohydrate metabolism

## Galacturonate degradation, bacteria, galacturonate => pyruvate + glyceraldehyde-3P (module M00631, complete in this genome)
(1) D-Galacturonate <=> D-Tagaturonate (R01983, EC 5.3.1.12). Catalysed by glucuronate isomerase: ATE47_05860.
(2) D-Tagaturonate => D-Altronate. D-Altronate + NAD+ <=> D-Tagaturonate + NADH + H+ (R02555, EC 1.1.1.58). Catalysed by tagaturonate reductase: ATE47_05880.
(3) D-Altronate => 2-Dehydro-3-deoxy-D-gluconate. D-Altronate <=> 2-Dehydro-3-deoxy-D-gluconate + H2O (R01540, EC 4.2.1.7). Catalysed by altronate hydrolase: ATE47_05885, ATE47_10490.
(4) 2-Dehydro-3-deoxy-D-gluconate <=> 2-Dehydro-3-deoxy-6-phospho-D-gluconate. ATP + 2-Dehydro-3-deoxy-D-gluconate <=> ADP + 2-Dehydro-3-deoxy-6-phospho-D-gluconate (R01541, EC 2.7.1.45). Catalysed by 2-dehydro-3-deoxygluconokinase: ATE47_05865.
(5) 2-Dehydro-3-deoxy-6-phospho-D-gluconate <=> Pyruvate + D-Glyceraldehyde 3-phosphate. 2-Dehydro-3-deoxy-6-phospho-D-gluconate <=> D-Glyceraldehyde 3-phosphate + Pyruvate (R05605, EC 4.1.2.14). Catalysed by 2-dehydro-3-deoxyphosphogluconate aldolase / (4S)-4-hydroxy-2-oxoglutarate aldolase: ATE47_05870.

## Further reactions
UDP-glucose <=> UDP-glucuronate. UDP-glucose + H2O + 2 NAD+ <=> UDP-glucuronate + 2 NADH + 2 H+ (R00286, EC 1.1.1.22). Catalysed by UDPglucose 6-dehydrogenase: ATE47_15460.
D-Xylulose <=> D-Xylulose 5-phosphate. ATP + D-Xylulose <=> ADP + D-Xylulose 5-phosphate (R01639, EC 2.7.1.17). Catalysed by xylulokinase: ATE47_03165.
Pectin => Pectate. Pectin + n H2O <=> n Methanol + Pectate (R02362, EC 3.1.1.11). Catalysed by pectinesterase: ATE47_05795, ATE47_05835.
D-Glucuronate <=> D-Fructuronate (R01482, EC 5.3.1.12). Catalysed by glucuronate isomerase: ATE47_05860.
D-Mannonate <=> 2-Dehydro-3-deoxy-D-gluconate. D-Mannonate <=> 2-Dehydro-3-deoxy-D-gluconate + H2O (R05606, EC 4.2.1.8). Catalysed by mannonate dehydratase: ATE47_03185.
L-Xylulose <=> L-Lyxose (R01906, EC 5.3.1.-). Catalysed by L-rhamnose isomerase / sugar isomerase: ATE47_05950.
D-Xylose <=> D-Xylulose (R01432, EC 5.3.1.5). Catalysed by xylose isomerase: ATE47_03170.
5-Dehydro-4-deoxy-D-glucuronate <=> (4S)-4,6-Dihydroxy-2,5-dioxohexanoate (R04383, EC 5.3.1.17). Catalysed by 4-deoxy-L-threo-5-hexosulose-uronate ketol-isomerase: ATE47_05850.
4-Deoxy-L-threo-hex-4-enopyranuronate <=> 5-Dehydro-4-deoxy-D-glucuronate (R13196, EC 4.2.99.25). Catalysed by unsaturated pyranuronate lyase: ATE47_05785.
D-Ribulose 5-phosphate <=> D-Xylulose 5-phosphate (R01529, EC 5.1.3.1). Catalysed by ribulose-phosphate 3-epimerase: ATE47_06250.
D-Ribulose <=> D-Ribulose 5-phosphate. ATP + D-Ribulose <=> ADP + D-Ribulose 5-phosphate (R01526, EC 2.7.1.16). Catalysed by L-ribulokinase: ATE47_03255.
L-Arabinose <=> L-Ribulose (R01761, EC 5.3.1.4). Catalysed by L-arabinose isomerase: ATE47_03265.
L-Ribulose <=> L-Ribulose 5-phosphate. ATP + L-Ribulose <=> ADP + L-Ribulose 5-phosphate (R02439, EC 2.7.1.16). Catalysed by L-ribulokinase: ATE47_03255.
L-Ribulose 5-phosphate <=> D-Xylulose 5-phosphate (R05850, EC 5.1.3.4). Catalysed by L-ribulose-5-phosphate 4-epimerase: araD (ATE47_03260).

## Modules complete in this genome
Galacturonate degradation, bacteria, galacturonate => pyruvate + glyceraldehyde-3P (M00631)
